NP_bin_53_pep (JianfengLiu1/Biohydrogen_GEMs_iMeta): Tyrosine, Tryptophan, and Phenylalanine Metabolism
Organism: an organism or community that the file does not name
11 reactions and 10 genes.
The model file names no subsystems; reactions are grouped by the subsystem or pathway that their identifiers have in BiGG, VMH, KEGG or MetaCyc, so a group may be only a fragment of its pathway.

1. 3-deoxy-D-arabino-heptulosonate 7-phosphate synthetase, EC 2.5.1.54
   D-Erythrose 4-phosphate + H2O + Phosphoenolpyruvate => 2-Dehydro-3-deoxy-D-arabino-heptonate 7-phosphate + Phosphate  (cytosol)
   Genes: NP_bin_53_GM001399

2. 3-dehydroquinate synthase, EC 4.2.3.4
   2-Dehydro-3-deoxy-D-arabino-heptonate 7-phosphate => 3-Dehydroquinate + Phosphate  (cytosol)

3. 3-dehydroquinate dehydratase, irreversible, EC 4.2.1.10
   3-Dehydroquinate => 3-Dehydroshikimate + H2O  (cytosol)
   Genes: NP_bin_53_GM000144 or NP_bin_53_GM001113

4. Shikimate dehydrogenase, EC 1.1.1.25, 1.1.1.282
   3-Dehydroshikimate + H+ + NADPH <=> NADP+ + Shikimate  (cytosol)
   Genes: NP_bin_53_GM000372

5. Shikimate kinase, EC 2.7.1.71
   ATP + Shikimate => ADP + H+ + Shikimate 5-phosphate  (cytosol)
   Genes: NP_bin_53_GM000730

6. 3-phosphoshikimate 1-carboxyvinyltransferase, EC 2.5.1.19
   Phosphoenolpyruvate + Shikimate 5-phosphate <=> 5-O-(1-Carboxyvinyl)-3-phosphoshikimate + Phosphate  (cytosol)

7. Chorismate synthase, EC 4.2.3.5
   5-O-(1-Carboxyvinyl)-3-phosphoshikimate => Chorismate + Phosphate  (cytosol)
   Genes: NP_bin_53_GM000025

8. Tryptophanase (L-tryptophan), EC 4.1.99.1
   H2O + L-Tryptophan <=> Indole + Ammonium + Pyruvate  (cytosol)
   Genes: NP_bin_53_GM000433

9. Phenylalanine transaminase, EC 2.6.1.1, 2.6.1.5, 2.6.1.57, 2.6.1.9
   2-Oxoglutarate + L-Phenylalanine <=> L-Glutamate + Phenylpyruvate  (cytosol)
   Genes: NP_bin_53_GM000153 or NP_bin_53_GM001182 or NP_bin_53_GM001943

10. Tyrosine transaminase, EC 2.6.1.1, 2.6.1.5, 2.6.1.57, 2.6.1.9
   2-Oxoglutarate + L-Tyrosine <=> 3-(4-Hydroxyphenyl)pyruvate + L-Glutamate  (cytosol)
   Genes: NP_bin_53_GM000153 or NP_bin_53_GM001182 or NP_bin_53_GM001943

11. Tyrosine transaminase  irreversible, EC 2.6.1.1, 2.6.1.5, 2.6.1.57, 2.6.1.9
   3-(4-Hydroxyphenyl)pyruvate + L-Glutamate => 2-Oxoglutarate + L-Tyrosine  (cytosol)
   Genes: NP_bin_53_GM000153